One subsystem of Path2Models BMID000000142366, a genome-scale metabolic model of Vibrio cholerae LMA3984-4: 15 reactions and 11 genes.
The model assigns no subsystems; reactions are grouped by the KEGG pathway of their KEGG reaction, so a group may be only a fragment of its pathway. Arrows are two-way because the pipeline did not curate directions.

reaction | equation | compartment | EC | gene rule | PMID
Biotinyl-5'-AMP:apo-[carboxylase] ligase (AMP-forming) | H(+) + AMP + Holo-[carboxylase] <-> biotinyl-5'-AMP + Apo-[carboxylase] | intracellular | 6.3.4.10, 6.3.4.11, 6.3.4.15, 6.3.4.9 | VCLMA_A0278 | -
biotin:CoA ligase (AMP-forming) | H(+) + ATP + biotin <-> diphosphate(3-) + biotinyl-5'-AMP | intracellular | 6.2.1.11, 6.3.4.10, 6.3.4.11, 6.3.4.15, 6.3.4.9 | VCLMA_A0278 | -
7,8-Diaminononanoate:carbon-dioxide cyclo-ligase | 3 H(+) + dethiobiotin(1-) + ADP + phosphate <-> 7,8-diaminononanoate cation + CO(2) + ATP | intracellular | 6.3.3.3 | VCLMA_A0969 | -
6-Carboxyhexanoyl-CoA:L-alanine C-carboxyhexanoyltransferase (decarboxylating) | H(+) + L-alanine zwitterion + pimeloyl-CoA(5-) <-> 8-amino-7-oxononanoic acid zwitterion + CoA + CO(2) | intracellular | 2.3.1.47 | VCLMA_A0967 | -
S-Adenosyl-L-methionine:8-amino-7-oxononanoate aminotransferase | 8-amino-7-oxononanoic acid zwitterion + S-adenosyl-L-methionine <-> 7,8-diaminononanoate cation + S-adenosyl-4-methylthio-2-oxobutanoate | intracellular | 2.6.1.62 | VCLMA_A0965 | -
RXN-11484.c | 8-amino-7-oxononanoic acid zwitterion + CO(2) + holo-[acyl-carrier protein] <-> Pimelyl-[acyl-carrier protein] + L-alanine zwitterion | intracellular | 2.3.1.47 | VCLMA_A0967 | -
pimelyl-[acyl-carrier protein] methyl ester hydrolase | Pimelyl-[acyl-carrier protein] + methanol <-> Pimelyl-[acyl-carrier protein] methyl ester + H2O | intracellular | 3.1.1.85 | VCLMA_A2408 | -
glutaryl-[acp]-methyl-ester:malonyl-[acyl-carrier protein] C-acyltransferase (decarboxylating) | CO(2) + holo-[acyl-carrier protein] + 3-Ketopimeloyl-[acp] methyl ester <-> carboxyacetyl-[acyl-carrier protein] + Glutaryl-[acp] methyl ester | intracellular | 2.3.1.179, 2.3.1.41 | VCLMA_A1843 or VCLMA_A1758 | -
S-adenosyl-L-methionine:malonyl-CoA O-methyltransferase | H(+) + S-adenosyl-L-homocysteine + Malonyl-[acp] methyl ester <-> S-adenosyl-L-methionine + carboxyacetyl-[acyl-carrier protein] | intracellular | 2.1.1.197 | VCLMA_A0968 | -
dethiobiotin:sulfur sulfurtransferase | 2 H(+) + dethiobiotin(1-) + 2 S-adenosyl-L-methionine + 2 e(-) + a sulfur acceptor <-> biotin + 2 5'-deoxyadenosine + 2 L-methionine zwitterion | intracellular | 2.8.1.6 | VCLMA_A0966 | -
malonyl-[acyl-carrier protein]-methyl-ester:malonyl-[acyl-carrier protein] C-acyltransferase | CO(2) + holo-[acyl-carrier protein] + 3-Ketoglutaryl-[acp] methyl ester <-> carboxyacetyl-[acyl-carrier protein] + Malonyl-[acp] methyl ester | intracellular | 2.3.1.179, 2.3.1.41 | VCLMA_A1843 or VCLMA_A1758 | -
3-hydroxyglutaryl-[acp]-methyl-ester:NADP+ oxidoreductase | H(+) + NADPH + 3-Ketoglutaryl-[acp] methyl ester <-> NADP(+) + 3-Hydroxyglutaryl-[acp] methyl ester | intracellular | 1.1.1.100 | VCLMA_A1760 | -
3-hydroxyglutaryl-[acp]-methyl-ester hydro-lyase | H2O + Enoylglutaryl-[acp] methyl ester <-> 3-Hydroxyglutaryl-[acp] methyl ester | intracellular | 4.2.1.59 | VCLMA_A1972 | -
3-hydroxypimeloyl-[acp]-methyl-ester:NADP+ oxidoreductase | H(+) + NADPH + 3-Ketopimeloyl-[acp] methyl ester <-> NADP(+) + 3-Hydroxypimeloyl-[acp] methyl ester | intracellular | 1.1.1.100 | VCLMA_A1760 | -
3-hydroxypimeloyl-[acp]-methyl-ester hydro-lyase | H2O + Enoylpimeloyl-[acp] methyl ester <-> 3-Hydroxypimeloyl-[acp] methyl ester | intracellular | 4.2.1.59 | VCLMA_A1972 | -

Subsystem: Biotin metabolism